Peptidoglycan biosynthesis in Rothia mucilaginosa ATCC 25296
Subsystem of 553201.3 (emmamglass/ProbioticsAndWomensHealth), a genome-scale metabolic model of Rothia mucilaginosa ATCC 25296. It holds 8 reactions and 8 genes.
The model file names no subsystems; reactions are grouped by the subsystem or pathway that their identifiers have in BiGG, VMH, KEGG or MetaCyc, so a group may be only a fragment of its pathway.
Identifiers like avc:NCTC10951_01946 are KEGG genes, often of other species, which seem to stand in for this genome's matching genes.

1. Undecaprenyl-diphosphate phosphohydrolase (rxn03901_c), EC 3.6.1.27
   Bactoprenyl diphosphate + H2O => Undecaprenylphosphate + Phosphate + 2 H+  (cytosol)
   Genes: avc:NCTC10951_01946 or rmu:RMDY18_10280

2. Udpmurac(Oyl-L-Ala-D-Gamma-Glu-L-Lys-D-Ala-D-Ala):Undecaprenyl-Phosphate Phospho-N-Acetylmuramoyl-Pentapeptide-Transferase (rxn03903_c), EC 2.7.8.13
   UDPMurAc(oyl-L-Ala-D-gamma-Glu-L-Lys-D-Ala-D-Ala) + Undecaprenylphosphate <=> MurAc(oyl-L-Ala-D-gamma-Glu-L-Lys-D-Ala-D-Ala)-diphospho- undecaprenol + UMP  (cytosol)
   Genes: rmu:RMDY18_13520

3. Udp-N-Acetylmuramoyl-L-Alanyl-Gamma-D-Glutamyl-Meso-2,6-Diaminopimeloyl-D-Alanyl-D-Alanine:Undecaprenyl-Phosphate Phospho-N-Acetylmuramoyl-Pentapeptide-Transferase (rxn03904_c), EC 2.7.8.13
   UDP-N-acetylmuramoyl-L-alanyl-D-glutamyl-6-carboxy-L-lysyl-D-alanyl- D-alanine + Undecaprenylphosphate <=> UMP + Undecaprenyl-diphospho-N-acetylmuramoyl-L-alanyl-D-glutamyl-meso-2-6-diaminopimeloyl-D-alanyl-D-alanine  (cytosol)
   Genes: rmu:RMDY18_13520

4. Udp-N-Acetyl-D-Glucosamine:Undecaprenyl-Diphospho-N-Acetylmuramoyl-L-Alanyl-Gamma-D-Glutamyl-Meso-2,6-Diaminopimeloyl-D-Alanyl-D-Alanine 4-Beta-N-Acetylglucosaminlytransferase (rxn03408_c), EC 2.4.1.227
   Undecaprenyl-diphospho-N-acetylmuramoyl-L-alanyl-D-glutamyl-meso-2-6-diaminopimeloyl-D-alanyl-D-alanine + UDP-N-acetylglucosamine <=> Undecaprenyl-diphospho-N-acetylmuramoyl--N-acetylglucosamine-L-ala-D-glu-meso-2-6-diaminopimeloyl-D-ala-D-ala + UDP  (cytosol)
   Genes: lxy:O159_16300 or rmu:RMDY18_13490 or kra:Krad_3668

5. Udp-N-Acetyl-D-Glucosamine:N-Acetyl-Alpha-D-Muramyl(Oyl-L-Ala-Gamma-D-Glu-L-Lys-D-Ala-D-Ala)-Diphosphoundecaprenol 4-Beta-N-Acetylglucosaminlytransferase (rxn03933_c), EC 2.4.1.227
   MurAc(oyl-L-Ala-D-gamma-Glu-L-Lys-D-Ala-D-Ala)-diphospho- undecaprenol + UDP-N-acetylglucosamine <=> Undecaprenyl-diphospho-N-acetylmuramoyl-(N-acetylglucosamine)-L-alanyl-gamma-D-glutamyl-L-lysyl-D-alanyl-D-alanine + UDP  (cytosol)
   Genes: lxy:O159_16300 or rmu:RMDY18_13490 or kra:Krad_3668

6. Udp-N-Acetylmuramoyl-L-Alanyl-D-Glutamyl-L-Lysine:Alanyl-D-Alanine Ligase (Adp-Forming) (rxn03140_c), EC 6.3.2.10
   UDP-N-acetylmuramoyl-L-alanyl-D-glutamyl-L-lysine + ATP + Ala-Ala <=> UDP-N-acetylmuramoyl-L-alanyl-D-glutamyl-L-lysyl-D-alanyl-D-alanine + ADP + Phosphate + H+  (cytosol)
   Genes: rmu:RMDY18_13540 or net:Neut_0907

7. UDP-N-acetylmuramoyl-L-alanyl-D-glutamate:L-lysine ligase (rxn02010_c), EC 6.3.2.7
   ATP + L-Lysine + UDP-N-acetylmuramoyl-L-alanyl-D-glutamate => UDP-N-acetylmuramoyl-L-alanyl-gamma-D-glutamyl-L-lysine + ADP + Phosphate + H+  (cytosol)

8. UDP-N-acetylmuramoyl-L-alanyl-D-glutamyl-L-lysine:alanyl-D-alanine (rxn03141_c), EC 6.3.2.10
   UDP-N-acetylmuramoyl-L-alanyl-gamma-D-glutamyl-L-lysine + ATP + Ala-Ala => UDPMurAc(oyl-L-Ala-D-gamma-Glu-L-Lys-D-Ala-D-Ala) + ADP + Phosphate + H+  (cytosol)